# Cysteine and methionine metabolism - Bacillus thuringiensis serovar kurstaki HD73
KEGG pathway btt00270
Organism: Bacillus thuringiensis serovar kurstaki HD73 (Prokaryotes > Bacteria > Bacilli > Bacillus)
Derived from the reference map by orthology, which does not show that the pathway is active here.
Class: Metabolism > Amino acid metabolism

[Methionine salvage pathway (module M00034, complete in this genome)]
Step 1: L-Methionine => S-Adenosyl-L-methionine. Orthophosphate + Diphosphate + S-Adenosyl-L-methionine <=> ATP + L-Methionine + H2O (R00177, EC 2.5.1.6). Catalysed by S-adenosylmethionine synthetase: HD73_5073.
Step 2: S-Adenosyl-L-methionine => S-Adenosylmethioninamine. S-Adenosyl-L-methionine + H+ <=> S-Adenosylmethioninamine + CO2 (R00178, EC 4.1.1.50). Catalysed by S-adenosylmethionine decarboxylase: HD73_4876.
Step 3: S-Adenosylmethioninamine => 5'-Methylthioadenosine. S-Adenosylmethioninamine + Putrescine <=> 5'-Methylthioadenosine + Spermidine (R01920, EC 2.5.1.16). Catalysed by spermidine synthase: HD73_5782.
Step 4: 5'-Methylthioadenosine => 5-Methylthio-D-ribose. 5'-Methylthioadenosine + H2O <=> Adenine + 5-Methylthio-D-ribose (R01401, EC 3.2.2.9). Catalysed by adenosylhomocysteine nucleosidase: HD73_3111, HD73_3454, HD73_4682.
Step 5: 5-Methylthio-D-ribose => S-Methyl-5-thio-D-ribose 1-phosphate. ATP + 5-Methylthio-D-ribose <=> ADP + S-Methyl-5-thio-D-ribose 1-phosphate (R04143, EC 2.7.1.100). Catalysed by 5-methylthioribose kinase: HD73_4332, HD73_0460.
- Alternative to steps 4-5: 5'-Methylthioadenosine => S-Methyl-5-thio-D-ribose 1-phosphate. 5'-Methylthioadenosine + Orthophosphate <=> Adenine + S-Methyl-5-thio-D-ribose 1-phosphate (R01402, EC 2.4.2.28). Catalysed by purine-nucleoside/S-methyl-5'-thioadenosine phosphorylase / adenosine deaminase: HD73_4185.
Step 6: S-Methyl-5-thio-D-ribose 1-phosphate <=> S-Methyl-5-thio-D-ribulose 1-phosphate (R04420, EC 5.3.1.23). Catalysed by methylthioribose-1-phosphate isomerase: HD73_4331, HD73_0461.
Step 7: S-Methyl-5-thio-D-ribulose 1-phosphate => 2,3-Diketo-5-methylthiopentyl-1-phosphate. S-Methyl-5-thio-D-ribulose 1-phosphate <=> 2,3-Diketo-5-methylthiopentyl-1-phosphate + H2O (R07392, EC 4.2.1.109). Catalysed by methylthioribulose-1-phosphate dehydratase: HD73_1561, HD73_4337.
Step 8: 2,3-Diketo-5-methylthiopentyl-1-phosphate <=> 2-Hydroxy-3-keto-5-methylthiopentenyl-1-phosphate (R07393, EC 5.3.2.5). Catalysed by 2,3-diketo-5-methylthiopentyl-1-phosphate enolase: HD73_4335.
Step 9: 2-Hydroxy-3-keto-5-methylthiopentenyl-1-phosphate => 1,2-Dihydroxy-5-(methylthio)pent-1-en-3-one. 2-Hydroxy-3-keto-5-methylthiopentenyl-1-phosphate + H2O <=> 1,2-Dihydroxy-5-(methylthio)pent-1-en-3-one + Orthophosphate (R07394, EC 3.1.3.87). Catalysed by 2-hydroxy-3-keto-5-methylthiopentenyl-1-phosphate phosphatase: HD73_4336.
Step 10: 1,2-Dihydroxy-5-(methylthio)pent-1-en-3-one => 4-Methylthio-2-oxobutanoic acid. 1,2-Dihydroxy-5-(methylthio)pent-1-en-3-one + Oxygen <=> 4-Methylthio-2-oxobutanoic acid + Formate (R07364, EC 1.13.11.54). Catalysed by 1,2-dihydroxy-3-keto-5-methylthiopentene dioxygenase: HD73_4338.
Step 11: 4-Methylthio-2-oxobutanoic acid <=> L-Methionine. L-Glutamine + 4-Methylthio-2-oxobutanoic acid <=> 2-Oxoglutaramate + L-Methionine (R12507, EC 2.6.1.117). Catalysed by L-glutamine---4-(methylsulfanyl)-2-oxobutanoate aminotransferase: HD73_4334.

[Methionine biosynthesis, aspartate => homoserine => methionine (module M00017, complete in this genome)]
Step 1: L-Aspartate => 4-Phospho-L-aspartate. ATP + L-Aspartate <=> ADP + 4-Phospho-L-aspartate (R00480, EC 2.7.2.4). Catalysed by aspartate kinase: HD73_1997, HD73_4084.
Step 2: 4-Phospho-L-aspartate => L-Aspartate 4-semialdehyde. L-Aspartate 4-semialdehyde + Orthophosphate + NADP+ <=> 4-Phospho-L-aspartate + NADPH + H+ (R02291, EC 1.2.1.11). Catalysed by aspartate-semialdehyde dehydrogenase: HD73_2648, HD73_4085.
Step 3: L-Aspartate 4-semialdehyde <=> L-Homoserine. L-Homoserine + NAD+ <=> L-Aspartate 4-semialdehyde + NADH + H+ (R01773, EC 1.1.1.3). Catalysed by homoserine dehydrogenase: HD73_2130, HD73_3397, HD73_5817. Alternatively: L-Homoserine + NADP+ <=> L-Aspartate 4-semialdehyde + NADPH + H+ (R01775, EC 1.1.1.3). Catalysed by homoserine dehydrogenase: HD73_2130, HD73_3397, HD73_5817.
Step 4: L-Homoserine <=> O-Succinyl-L-homoserine. Succinyl-CoA + L-Homoserine <=> CoA + O-Succinyl-L-homoserine (R01777, EC 2.3.1.46). Catalysed by homoserine O-acetyltransferase/O-succinyltransferase: HD73_5040; homoserine O-succinyltransferase/O-acetyltransferase: HD73_5818.
Step 5: O-Succinyl-L-homoserine => L-Cystathionine. O-Succinyl-L-homoserine + L-Cysteine <=> L-Cystathionine + Succinate (R03260, EC 2.5.1.48). Catalysed by cystathionine gamma-synthase: HD73_4560.
Step 6: From the product of step 3: L-Homoserine => O-Phospho-L-homoserine. ATP + L-Homoserine <=> ADP + O-Phospho-L-homoserine (R01771, EC 2.7.1.39). Catalysed by homoserine kinase: HD73_2132.
Step 7: O-Phospho-L-homoserine => L-Cystathionine. Reaction R13363. No gene is listed for this step.
Step 8: L-Cystathionine => L-Homocysteine. L-Cystathionine + H2O <=> L-Homocysteine + Ammonia + Pyruvate (R01286, EC 4.4.1.13). Catalysed by cysteine-S-conjugate beta-lyase: HD73_4561; cysteine-S-conjugate beta-lyase: HD73_5202.
Step 9: L-Homocysteine => L-Methionine. 5-Methyltetrahydrofolate + L-Homocysteine <=> Tetrahydrofolate + L-Methionine (R00946, EC 2.1.1.13). Catalysed by 5-methyltetrahydrofolate--homocysteine methyltransferase: HD73_4558; methionine synthase / methylenetetrahydrofolate reductase (NADH): HD73_4559. Alternatively: 5-Methyltetrahydropteroyltri-L-glutamate + L-Homocysteine <=> Tetrahydropteroyltri-L-glutamate + L-Methionine (R04405, EC 2.1.1.14). Catalysed by 5-methyltetrahydropteroyltriglutamate--homocysteine methyltransferase: HD73_4287.

[Cysteine biosynthesis, methionine => cysteine (module M00609, complete in this genome)]
Step 1: L-Methionine => S-Adenosyl-L-methionine. Reaction R00177 (HD73_5073), as in step 1 of module M00034.
Step 2: S-Adenosyl-L-methionine <=> S-Adenosyl-L-homocysteine (R10404, EC 2.1.1.-). Catalysed by putative AdoMet-dependent methyltransferase: HD73_4683.
Step 3: S-Adenosyl-L-homocysteine => S-Ribosyl-L-homocysteine. S-Adenosyl-L-homocysteine + H2O <=> S-Ribosyl-L-homocysteine + Adenine (R00194, EC 3.2.2.9). Catalysed by adenosylhomocysteine nucleosidase: HD73_3111, HD73_3454, HD73_4682.
Step 4: S-Ribosyl-L-homocysteine => L-Homocysteine. S-Ribosyl-L-homocysteine <=> (S)-4,5-Dihydroxypentane-2,3-dione + L-Homocysteine (R01291, EC 4.4.1.21). Catalysed by S-ribosylhomocysteine lyase: HD73_5105.
Step 5: L-Homocysteine => L-Cystathionine. O-Acetyl-L-serine + L-Homocysteine <=> L-Cystathionine + Acetate (R10305, EC 2.5.1.134). Catalysed by cystathionine beta-synthase (O-acetyl-L-serine): HD73_4681.
Step 6: L-Cystathionine <=> L-Cysteine. L-Cystathionine + H2O <=> L-Cysteine + Ammonia + 2-Oxobutanoate (R01001, EC 4.4.1.1). Catalysed by cystathionine gamma-lyase / homocysteine desulfhydrase: HD73_4680.

[Cysteine biosynthesis, serine => cysteine (module M00021, complete in this genome)]
Step 1: L-Serine <=> O-Acetyl-L-serine. L-Serine + Acetyl-CoA <=> O-Acetyl-L-serine + CoA (R00586, EC 2.3.1.30). Catalysed by serine O-acetyltransferase: HD73_0088.
Step 2: O-Acetyl-L-serine + Hydrogen sulfide => L-Cysteine. O-Acetyl-L-serine + Hydrogen sulfide <=> L-Cysteine + Acetate (R00897, EC 2.5.1.47). Catalysed by cysteine synthase: HD73_2012, HD73_0067.

[Further reactions]
- L-Methionine => Methanethiol. L-Methionine + H2O <=> Methanethiol + Ammonia + 2-Oxobutanoate (R00654, EC 4.4.1.11). Catalysed by methionine-gamma-lyase: HD73_4952.
- Methanethiol => L-Methionine. O-Acetyl-L-homoserine + Methanethiol <=> L-Methionine + Acetate (R00651, EC 2.5.1.49). Catalysed by O-acetylhomoserine (thiol)-lyase: HD73_5819.
- 5'-Methylthioadenosine => 5'-S-Methyl-5'-thioinosine. 5'-Methylthioadenosine + H2O <=> 5'-S-Methyl-5'-thioinosine + Ammonia (R09660, EC 3.5.4.31). Catalysed by 5-methylthioadenosine/S-adenosylhomocysteine deaminase: HD73_2042.
- 1,2-Dihydroxy-5-(methylthio)pent-1-en-3-one => 3-(Methylthio)propanoate. 1,2-Dihydroxy-5-(methylthio)pent-1-en-3-one + Oxygen <=> 3-(Methylthio)propanoate + Formate + CO (R07363, EC 1.13.11.53). Catalysed by 1,2-dihydroxy-3-keto-5-methylthiopentene dioxygenase: HD73_4338.
- S-Inosyl-L-homocysteine => S-Adenosyl-L-homocysteine. S-Adenosyl-L-homocysteine + H2O <=> S-Inosyl-L-homocysteine + Ammonia (R00193, EC 3.5.4.28). Catalysed by 5-methylthioadenosine/S-adenosylhomocysteine deaminase: HD73_2042.
- L-Homoserine => O-Acetyl-L-homoserine. Acetyl-CoA + L-Homoserine <=> CoA + O-Acetyl-L-homoserine (R01776, EC 2.3.1.31). Catalysed by homoserine O-acetyltransferase/O-succinyltransferase: HD73_5040; homoserine O-succinyltransferase/O-acetyltransferase: HD73_5818.
- O-Acetyl-L-homoserine => L-Homocysteine. O-Acetyl-L-homoserine + Hydrogen sulfide <=> L-Homocysteine + Acetate (R01287, EC 2.5.1.49). Catalysed by O-acetylhomoserine (thiol)-lyase: HD73_5819.
- O-Acetyl-L-homoserine => L-Homocysteine. O-Acetyl-L-homoserine + Thiosulfate + Thioredoxin + H+ <=> L-Homocysteine + Sulfite + Thioredoxin disulfide + Acetate (R02026). Catalysed by cystathionine gamma-synthase: HD73_4560; O-acetylhomoserine (thiol)-lyase: HD73_5819.
- O-Acetyl-L-homoserine => L-Cystathionine. O-Acetyl-L-homoserine + L-Cysteine <=> L-Cystathionine + Acetate (R03217, EC 2.5.1.48). Catalysed by cystathionine gamma-synthase: HD73_4560.
- O-Succinyl-L-homoserine => 2-Oxobutanoate. O-Succinyl-L-homoserine + H2O <=> 2-Oxobutanoate + Succinate + Ammonia (R00999, EC 2.5.1.48). Catalysed by cystathionine gamma-synthase: HD73_4560.
- 2-Oxobutanoate <=> (S)-2-Aminobutanoate. (S)-2-Aminobutanoate + 2-Oxoglutarate <=> 2-Oxobutanoate + L-Glutamate (R10991, EC 2.6.1.42). Catalysed by branched-chain amino acid aminotransferase: HD73_1626, HD73_2025.
- O-Succinyl-L-homoserine => L-Homocysteine. O-Succinyl-L-homoserine + Hydrogen sulfide <=> L-Homocysteine + Succinate (R01288, EC 2.5.1.48). Catalysed by cystathionine gamma-synthase: HD73_4560.
- L-Cysteine <=> Pyruvate. L-Cysteine + H2O <=> Hydrogen sulfide + Pyruvate + Ammonia (R00782, EC 4.4.1.1, 4.4.1.13). Catalysed by cysteine-S-conjugate beta-lyase: HD73_4561; cysteine-S-conjugate beta-lyase: HD73_5202; cystathionine gamma-lyase / homocysteine desulfhydrase: HD73_4680.
- L-Cysteine => 3-Sulfino-L-alanine. L-Cysteine + Oxygen <=> 3-Sulfino-L-alanine (R00893, EC 1.13.11.20). Catalysed by cysteine dioxygenase: HD73_3422.
- 3-Sulfino-L-alanine => 3-Sulfinylpyruvate. 3-Sulfino-L-alanine + 2-Oxoglutarate <=> 3-Sulfinylpyruvate + L-Glutamate (R02619, EC 2.6.1.1). Catalysed by aspartate aminotransferase: HD73_1778.
- Mercaptopyruvate => 3-Mercaptolactate. 3-Mercaptolactate + NAD+ <=> Mercaptopyruvate + NADH + H+ (R03104, EC 1.1.1.27). Catalysed by L-lactate dehydrogenase: HD73_2088, HD73_5189, HD73_5366.
- Mercaptopyruvate => Pyruvate. Mercaptopyruvate + Thioredoxin <=> Hydrogen sulfide + Pyruvate + Thioredoxin disulfide (R03105, EC 2.8.1.2). Catalysed by thiosulfate/3-mercaptopyruvate sulfurtransferase: HD73_1807.
- L-Cysteine <=> Mercaptopyruvate. L-Cysteine + 2-Oxoglutarate <=> Mercaptopyruvate + Glutamate (R00896, EC 2.6.1.1). Catalysed by aspartate aminotransferase: HD73_1778.
- L-Cysteate <=> 3-Sulfopyruvate. L-Cysteate + 2-Oxoglutarate <=> 3-Sulfopyruvate + L-Glutamate (R02433, EC 2.6.1.1). Catalysed by aspartate aminotransferase: HD73_1778.
- L-Cysteine <=> D-Cysteine (R00903, EC 5.1.1.10). Catalysed by amino-acid racemase: HD73_5060, HD73_2463.
- D-Cysteine => Pyruvate. D-Cysteine + H2O <=> Hydrogen sulfide + Ammonia + Pyruvate (R01874, EC 4.4.1.15). Catalysed by D-cysteine desulfhydrase: HD73_2778.
- L-Cystine => Thiocysteine. L-Cystine + H2O <=> Pyruvate + Ammonia + Thiocysteine (R02408, EC 4.4.1.1, 4.4.1.13). Catalysed by cysteine-S-conjugate beta-lyase: HD73_4561; cysteine-S-conjugate beta-lyase: HD73_5202; cystathionine gamma-lyase / homocysteine desulfhydrase: HD73_4680.
- L-Serine => Dehydroalanine. L-Serine <=> Dehydroalanine + H2O (R00590, EC 4.3.1.17). Catalysed by L-serine dehydratase: HD73_3512, HD73_3513, HD73_4439, HD73_4440.
- O-Phospho-L-serine <=> 3-Phosphonooxypyruvate. O-Phospho-L-serine + 2-Oxoglutarate <=> 3-Phosphonooxypyruvate + L-Glutamate (R04173, EC 2.6.1.52). Catalysed by phosphoserine aminotransferase: HD73_2760.
- 3-Phosphonooxypyruvate <=> 3-Phospho-D-glycerate. 3-Phospho-D-glycerate + NAD+ <=> 3-Phosphonooxypyruvate + NADH + H+ (R01513, EC 1.1.1.95). Catalysed by D-3-phosphoglycerate dehydrogenase / 2-oxoglutarate reductase: HD73_2761.
- O-Phospho-L-serine => L-Cysteine. O-Phospho-L-serine + Hydrogen sulfide <=> L-Cysteine + Orthophosphate (R07274, EC 2.5.1.47). Catalysed by cysteine synthase: HD73_2012, HD73_0067.
- L-Methionine S-oxide => L-Methionine. L-Methionine + Thioredoxin disulfide + H2O <=> L-Methionine S-oxide + Thioredoxin (R02025, EC 1.8.4.14). Catalysed by L-methionine (R)-S-oxide reductase: HD73_4951.
- (2R)-3-Sulfolactate <=> 3-Sulfopyruvate. (2R)-3-Sulfolactate + NAD+ <=> 3-Sulfopyruvate + NADH + H+ (R07136, EC 1.1.1.37). Catalysed by malate dehydrogenase: HD73_4887.

[Modules complete in this genome]
- Cysteine biosynthesis, serine => cysteine (M00021)
- Methionine salvage pathway (M00034)
- Methionine biosynthesis, aspartate => homoserine => methionine (M00017)
- Cysteine biosynthesis, methionine => cysteine (M00609)
